Transport [c, er] in Saccharomyces cerevisiae S288C
Subsystem of The Consensus Genome-Scale Metabolic Model of Yeast (cltorrealba/DC_dFBA_Zenteno), a genome-scale metabolic model of Saccharomyces cerevisiae S288C. It holds 30 reactions and 6 genes.

1. 1D-myo-inositol 1-phosphate transport
   1D-myo-inositol 1-phosphate [endoplasmic reticulum] ⇌ 1D-myo-inositol 1-phosphate [cytoplasm]

2. ADP transport
   ADP [cytoplasm] ⇌ ADP [endoplasmic reticulum]

3. ATP transport
   ATP [cytoplasm] ⇌ ATP [endoplasmic reticulum]

4. CO2 transport
   CO2 [cytoplasm] ⇌ CO2 [endoplasmic reticulum]

5. coenzyme A transport
   CoA [cytoplasm] ⇌ CoA [endoplasmic reticulum]

6. dolichol phosphate transport
   dolichyl phosphate [cytoplasm] ⇌ dolichyl phosphate [endoplasmic reticulum]

7. ergosta-5,6,22,24,(28)-tetraen-3beta-ol transport
   ergosta-5,7,22,24(28)-tetraen-3beta-ol [cytoplasm] ⇌ ergosta-5,7,22,24(28)-tetraen-3beta-ol [endoplasmic reticulum]

8. ergosterol transport
   ergosterol [endoplasmic reticulum] ⇌ ergosterol [cytoplasm]

9. H+ diffusion
   H+ [cytoplasm] ⇌ H+ [endoplasmic reticulum]

10. hexacosanoyl-CoA transport
   hexacosanoyl-CoA [cytoplasm] ⇌ hexacosanoyl-CoA [endoplasmic reticulum]

11. L-serine transport
   L-serine [cytoplasm] ⇌ L-serine [endoplasmic reticulum]
   Genes: GAP1 [YKR039W]

12. mannan transport
   mannan [cytoplasm] ⇌ mannan [endoplasmic reticulum]

13. NADP(+) transport
   NADP(+) [cytoplasm] ⇌ NADP(+) [endoplasmic reticulum]

14. NADPH transport
   NADPH [cytoplasm] ⇌ NADPH [endoplasmic reticulum]

15. O2 transport
   oxygen [cytoplasm] ⇌ oxygen [endoplasmic reticulum]

16. palmitoyl-CoA transport
   palmitoyl-CoA [cytoplasm] ⇌ palmitoyl-CoA [endoplasmic reticulum]

17. squalene transport
   squalene [cytoplasm] ⇌ squalene [endoplasmic reticulum]

18. squalene-2,3-epoxide transport
   (S)-2,3-epoxysqualene [endoplasmic reticulum] ⇌ (S)-2,3-epoxysqualene [cytoplasm]

19. tetracosanoyl-CoA transport
   tetracosanoyl-CoA [cytoplasm] ⇌ tetracosanoyl-CoA [endoplasmic reticulum]

20. water diffusion
   H2O [cytoplasm] ⇌ H2O [endoplasmic reticulum]
   Genes: AQY2 [YLL052C] or AQY1 [YPR192W]

21. long-chain base transport
   long-chain base backbone [endoplasmic reticulum] → long-chain base backbone [cytoplasm]
   Note: pseudo-reaction part of the SLIMEr formalism (PR #112); units in mg/gDWh

22. long-chain base phosphate transport
   long-chain base phosphate backbone [endoplasmic reticulum] → long-chain base phosphate backbone [cytoplasm]
   Note: pseudo-reaction part of the SLIMEr formalism (PR #112); units in mg/gDWh

23. Manganese-transporting ATPase 1 (EC 3.6.3.-)
   ATP [cytoplasm] + H2O [cytoplasm] + Mn(2+) [cytoplasm] ⇌ ADP [cytoplasm] + H+ [cytoplasm] + phosphate [cytoplasm] + Mn(2+) [endoplasmic reticulum]
   Genes: SPF1 [YEL031W]
   Note: added after new annotation (PR #142)

24. Zinc transporter YKE4
   Zn(2+) [cytoplasm] ⇌ Zn(2+) [endoplasmic reticulum]
   Genes: YKE4 [YIL023C]
   Note: added after new annotation (PR #142)

25. Putative sulfate transporter YPR003C
   sulphate [cytoplasm] ⇌ sulphate [endoplasmic reticulum]
   Genes: YPR003C
   Note: added after new annotation (PR #142)

26. acetate transport
   acetate [cytoplasm] ⇌ acetate [endoplasmic reticulum]
   Note: added after Gapfilling (PR #185); rhea:27814; unknown transporter

27. O-phosphoethanolamine transport
   H+ [cytoplasm] + O-phosphoethanolamine [cytoplasm] ⇌ H+ [endoplasmic reticulum] + O-phosphoethanolamine [endoplasmic reticulum]
   Note: added after Gapfilling (PR #185); seed:rxn05716; unknown transporter

28. UMP transport
   UMP [cytoplasm] ⇌ UMP [endoplasmic reticulum]
   Note: added after Gapfilling (PR #185); rhea:27926; unknown transporter

29. glutathione transport
   glutathione [cytoplasm] ⇌ glutathione [endoplasmic reticulum]
   Note: added after Gapfilling (PR #185); seed:rxn08677; unknown transporter

30. UDP-D-glucose transport
   UDP-D-glucose [cytoplasm] ⇌ UDP-D-glucose [endoplasmic reticulum]
   Note: added after Gapfilling (PR #185); seed:rxn09353; unknown transporter